# Cardiolipin Biosynthesis CL(a-15:0/a-17:0/23:0/a-25:0) (SMP0419298)

Organism: Mus musculus
Category: Metabolite Pathway / Metabolic

## Description
Cardiolipin (CL) is an important component of the inner mitochondrial membrane where it constitutes about 20% of the total lipid composition. It is essential for the optimal function of numerous enzymes that are involved in mitochondrial energy metabolism (Wikipedia). Cardiolipin biosynthesis occurs mainly in the mitochondria, but there also exists an alternative synthesis route for CDP-diacylglycerol that takes place in the endoplasmic reticulum. This second route may supplement this pathway. All membrane-localized enzymes are coloured dark green in the image. First, dihydroxyacetone phosphate (or glycerone phosphate) from glycolysis is used by the cytosolic enzyme glycerol-3-phosphate dehydrogenase [NAD(+)] to synthesize sn-glycerol 3-phosphate. Second, the mitochondrial outer membrane enzyme glycerol-3-phosphate acyltransferase esterifies an acyl-group to the sn-1 position of sn-glycerol 3-phosphate to form 1-acyl-sn-glycerol 3-phosphate (lysophosphatidic acid or LPA). Third, the enzyme 1-acyl-sn-glycerol-3-phosphate acyltransferase converts LPA into phosphatidic acid (PA or 1,2-diacyl-sn-glycerol 3-phosphate) by esterifying an acyl-group to the sn-2 position of the glycerol backbone. PA is then transferred to the inner mitochondrial membrane to continue cardiolipin synthesis. Fourth, magnesium-dependent phosphatidate cytidylyltransferase catalyzes the conversion of PA into CDP-diacylglycerol. Fifth, CDP-diacylglycerol--glycerol-3-phosphate 3-phosphatidyltransferase synthesizes phosphatidylglycerophosphate (PGP). Sixth, phosphatidylglycerophosphatase and protein-tyrosine phosphatase dephosphorylates PGP to form phosphatidylglycerol (PG). Last, cardiolipin synthase catalyzes the synthesis of cardiolipin by transferring a phosphatidyl group from a second CDP-diacylglycerol to PG. It requires a divalent metal cation cofactor.

## Proteins
Glycerol-3-phosphate dehydrogenase [NAD(+)], cytoplasmic (Gpd1, P13707); Glycerol-3-phosphate dehydrogenase [NAD(+)], cytoplasmic (Gpd1, Q5DTS5); 1-Acyl-sn-glycerol-3-phosphate acyltransferase epsilon (Agpat5, Q9D1E8); 1-acyl-sn-glycerol-3-phosphate acyltransferase epsilon (Agpat5, Q8CGN6); Phosphatidate cytidylyltransferase 2 (Cds2, Q99L43); Phosphatidate cytidylyltransferase 2 (Cds2, Q6NSU1); CDP-diacylglycerol--glycerol-3-phosphate 3-phosphatidyltransferase, mitochondrial (Pgs1, Q8BHF7); CDP-diacylglycerol--glycerol-3-phosphate 3-phosphatidyltransferase, mitochondrial (Pgs1, Q8R4R7); Phosphatidylglycerophosphatase and protein-tyrosine phosphatase 1 (Ptpmt1, Q66GT5); Phosphatidylglycerophosphatase and protein-tyrosine phosphatase 1 (Ptpmt1, Q9D622); Glycerol-3-phosphate acyltransferase; Cardiolipin synthase

## Genes in the diagram
Gpam, Crls1

## Metabolites
Anteisoheptadecanoyl-CoA; Anteisopentadecanoyl-CoA; CDP-DG(a-15:0/a-17:0); Coenzyme A; Cytidine monophosphate; Cytidine triphosphate; Dihydroxyacetone phosphate; Glycerol 3-phosphate; Hydrogen Ion; NAD; NADH; PG(16:0/16:0); Phosphate; Pyrophosphate; Water

## Reactions among these elements
1. Dihydroxyacetone phosphate + NADH => Glycerol 3-phosphate + NAD; catalyst: Glycerol-3-phosphate dehydrogenase [NAD(+)], cytoplasmic (Gpd1)

## References
PMID 3027100, PMID 3755721, PMID 3015943, PMID 1721057, PMID 16682971, PMID 16141072